Organism: Mus musculus
Category: Metabolite Pathway / Metabolic
Propagated by homology from PW016534

## Description
Phosphatidylethanolamines (PE) are a class of phospholipids that incorporate a phosphoric acid headgroup into a diacylglycerol backbone. They are the second most abundant phospholipid in eukaryotic cell membranes, and contrary to phosphatidylcholine, it is concentrated with phosphatidylserine in the cell membrane's inner leaflet. In the visualization, all enzymes that are dark green in colour are membrane-localized. The first pathway synthesizes phosphatidylethanolamine from ethanolamine via the Kennedy pathway. First, the cytosol-localized enzyme choline/ethanolamine kinase catalyzes the conversion of choline into phosphocholine. Second, choline-phosphate cytidylyltransferase, localized to the endoplasmic reticulum membrane, catalyzes the conversion of phosphocholine to CDP-choline. Last, choline/ethanolaminephosphotransferase catalyzes phosphatidylcholine biosynthesis from CDP-choline. It requires either magnesium or manganese ions as cofactors. Phosphatidylethanolamine is also synthesized from phosphatidylserine at the mitochondrial inner membrane by phosphatidylserine decarboxylase. Phosphatidylserine, itself, is synthesized using a base-exchange reaction with phosphatidylcholine. This reaction is catalyzed by phosphatidylserine synthase which is located in the endoplasmic reticulum membrane.

## Reactions and transport
1. PC(22:0/24:0) + L-Serine => PS(22:0/24:0) + Choline; catalyst: Phosphatidylserine synthase 1 (Ptdss1); EC 2.7.8.-
2. Transport: PS(22:0/24:0) [Endoplasmic Reticulum Membrane] => PS(22:0/24:0) [Mitochondrial Inner Membrane]
3. PS(22:0/24:0) => PE(22:0/24:0) + Carbon dioxide; catalyst: Phosphatidylserine decarboxylase proenzyme, mitochondrial (Pisd)
4. Transport: PE(22:0/24:0) [Endoplasmic Reticulum Membrane] => PE(22:0/24:0) [Mitochondrial Inner Membrane]
5. Ethanolamine + Adenosine triphosphate => Adenosine diphosphate + Hydrogen Ion + O-Phosphoethanolamine; catalyst: Choline kinase alpha (Chka); EC 2.7.1.82
6. Cytidine triphosphate + O-Phosphoethanolamine => CDP-Ethanolamine + Pyrophosphate; catalyst: Ethanolamine-phosphate cytidylyltransferase (Pcyt2); EC 2.7.7.14
7. CDP-Ethanolamine + DG(22:0/24:0/0:0) => Cytidine monophosphate + PE(22:0/24:0); catalyst: Choline/ethanolaminephosphotransferase 1 (Cept1)

## Linked pathways
Phosphatidylcholine Biosynthesis via PC(22:0/24:0)

## Proteins
Phosphatidylserine synthase 1 (Ptdss1, Q99LH2); Ethanolamine-phosphate cytidylyltransferase (Pcyt2, Q922E4); Choline kinase alpha (Chka, O54804); Choline/ethanolaminephosphotransferase 1 (Cept1, Q8BGS7); Phosphatidylserine decarboxylase proenzyme, mitochondrial (Pisd, Q8BSF4)

## Metabolites
Adenosine diphosphate; Adenosine triphosphate; CDP-Ethanolamine; Carbon dioxide; Choline; Cytidine monophosphate; Cytidine triphosphate; DG(22:0/24:0/0:0); Ethanolamine; Hydrogen Ion; L-Serine; O-Phosphoethanolamine; PC(22:0/24:0); PE(22:0/24:0); PS(22:0/24:0); Pyrophosphate

## References
PMID 19468303, PMID 15489334, PMID 15161093, PMID 21183079, PMID 10432300, PMID 16141072, PMID 6862014

Pathway: Phosphatidylethanolamine Biosynthesis PE(22:0/24:0) (SMP0071682, PW072698)